One subsystem of Lactobacillus rhamnosus strain Lrh26 (Tjmoutinho/Lactobacillus), a genome-scale metabolic model of Lacticaseibacillus rhamnosus: 15 reactions and 28 genes.
The model file names no subsystems; reactions are grouped by the subsystem or pathway that their identifiers have in BiGG, VMH, KEGG or MetaCyc, so a group may be only a fragment of its pathway.

1. UDPglucose 4-epimerase, EC 5.1.3.2
   UDP-glucose ⇌ UDP-galactose  (cytosol)
   Genes: 47715_._142_._peg_._1505 or 47715_._142_._peg_._1908

2. UTP:alpha-D-galactose-1-phosphate uridylyltransferase, EC 2.7.7.10
   UTP + D-Galactose 1-phosphate ⇌ PPi + UDP-galactose  (cytosol)
   Genes: 47715_._142_._peg_._1504

3. a-galactosidase (stachyose), EC 3.2.1.22
   H2O + Stachyose → Galactose + Melitose  (cytosol)
   Genes: 47715_._142_._peg_._2637 or 47715_._142_._peg_._3015 or 47715_._142_._peg_._355 or 47715_._142_._peg_._926

4. melibiose galactohydrolase, EC 3.2.1.22
   H2O + Melibiose ⇌ D-Glucose + Galactose  (cytosol)
   Genes: 47715_._142_._peg_._2637 or 47715_._142_._peg_._3015 or 47715_._142_._peg_._355 or 47715_._142_._peg_._926

5. ATP:D-galactose 1-phosphotransferase, EC 2.7.1.6
   ATP + Galactose ⇌ ADP + H+ + D-Galactose 1-phosphate  (cytosol)
   Genes: 47715_._142_._peg_._1506 or 47715_._142_._peg_._3018

6. Raffinose galactohydrolase, EC 3.2.1.22
   H2O + Melitose → Sucrose + Galactose  (cytosol)
   Genes: 47715_._142_._peg_._2637 or 47715_._142_._peg_._3015 or 47715_._142_._peg_._355 or 47715_._142_._peg_._926

7. sucrose glucohydrolase, EC 3.2.1.10, 3.2.1.20, 3.2.1.48
   H2O + Sucrose → D-Glucose + D-Fructose  (cytosol)
   Genes: (47715_._142_._peg_._1774 or 47715_._142_._peg_._1775 or 47715_._142_._peg_._336) or (47715_._142_._peg_._194 or 47715_._142_._peg_._2374) or (47715_._142_._peg_._2532 or 47715_._142_._peg_._408)

8. Lactose 6-phosphate 6-phosphogalactohydrolase, EC 3.2.1.85
   H2O + Lactose-6-phosphate → beta-D-Glucose + 6-Phospho-D-galactose  (cytosol)
   Genes: 47715_._142_._peg_._1509 or 47715_._142_._peg_._1961 or 47715_._142_._peg_._3025

9. D-Galactose 6-phosphate ketol-isomerase, EC 5.3.1.26
   6-Phospho-D-galactose ⇌ D-Tagatose 6-phosphate  (cytosol)
   Genes: 47715_._142_._peg_._1489 or 47715_._142_._peg_._1490

10. UTP:D-Tagatose 6-phosphate 1-phosphotransferase, EC 2.7.1.11
   UTP + D-Tagatose 6-phosphate ⇌ UDP + H+ + D-Tagatose 1,6-biphosphate  (cytosol)
   Genes: 47715_._142_._peg_._2022

11. CTP:D-Tagatose 6-phosphate 1-phosphotransferase, EC 2.7.1.11
   CTP + D-Tagatose 6-phosphate ⇌ H+ + CDP + D-Tagatose 1,6-biphosphate  (cytosol)
   Genes: 47715_._142_._peg_._2022

12. ATP:D-tagatose-6-phosphate 1-phosphotransferase, EC 2.7.1.11, 2.7.1.144, 2.7.1.56
   ATP + D-Tagatose 6-phosphate ⇌ ADP + H+ + D-Tagatose 1,6-biphosphate  (cytosol)
   Genes: ((47715_._142_._peg_._1492 or 47715_._142_._peg_._308) and 47715_._142_._peg_._658) or 47715_._142_._peg_._643 or 47715_._142_._peg_._2022 or (47715_._142_._peg_._1506 or 47715_._142_._peg_._3018)

13. ITP:D-Tagatose 6-phosphate 1-phosphotransferase, EC 2.7.1.11
   ITP + D-Tagatose 6-phosphate ⇌ H+ + IDP + D-Tagatose 1,6-biphosphate  (cytosol)
   Genes: 47715_._142_._peg_._2022

14. D-tagatose 1,6-bisphosphate D-glyceraldehyde-3-phosphate-lyase (glycerone-phosphate-forming), EC 4.1.2.40
   D-Tagatose 1,6-biphosphate ⇌ Glycerone-phosphate + Glyceraldehyde3-phosphate  (cytosol)
   Genes: 47715_._142_._peg_._1491 or 47715_._142_._peg_._2893

15. rxn03838, EC 3.2.1.22
   H2O + Manninotriose → Galactose + Melibiose  (cytosol)
   Genes: 47715_._142_._peg_._2637 or 47715_._142_._peg_._3015 or 47715_._142_._peg_._355 or 47715_._142_._peg_._926

Subsystem: Galactose metabolism